Path2Models BMID000000142159: Glycolysis / Gluconeogenesis
Organism: Listeria monocytogenes SLCC2479
40 reactions and 57 genes.
The model assigns no subsystems; reactions are grouped by the KEGG pathway of their KEGG reaction, so a group may be only a fragment of its pathway. Arrows are two-way because the pipeline did not curate directions.

1. D-fructose-1,6-bisphosphate D-glyceraldehyde-3-phosphate-lyase (glycerone-phosphate-forming) (MNXR2184_i), EC 4.1.2.13
   D-fructofuranose 1,6-bisphosphate(4-) ⇌ D-glyceraldehyde 3-phosphate + glycerone phosphate  (intracellular)
   Genes: LMOSLCC2479_0359 or LMOSLCC2479_2198 or LMOSLCC2479_2199 or LMOSLCC2479_2619
   KEGG R01068, R01070

2. D-glyceraldehyde-3-phosphate:NAD+ oxidoreductase (phosphorylating) (MNXR2549_i), EC 1.2.1.12, 1.2.1.13, 1.2.1.59
   H(+) + NADH(2-) + 3-phosphonato-D-glyceroyl phosphate(4-) ⇌ D-glyceraldehyde 3-phosphate + NAD(+) + phosphate  (intracellular)
   Genes: LMOSLCC2479_2520
   KEGG R01061

3. D-glyceraldehyde-3-phosphate aldose-ketose-isomerase (MNXR5115_i), EC 5.3.1.1
   glycerone phosphate ⇌ D-glyceraldehyde 3-phosphate  (intracellular)
   Genes: LMOSLCC2479_0346 or LMOSLCC2479_2518
   KEGG R01015

4. D-glyceraldehyde-3-phosphate:NADP+ oxidoreductase (phosphorylating) (MNXR2550_i), EC 1.2.1.13, 1.2.1.59
   H(+) + 3-phosphonato-D-glyceroyl phosphate(4-) + NADPH ⇌ NADP(+) + D-glyceraldehyde 3-phosphate + phosphate  (intracellular)
   Genes: LMOSLCC2479_2520
   KEGG R01063

5. Ethanol:NADP+ oxidoreductase (MNXR649_i), EC 1.1.1.1, 1.1.1.184, 1.1.1.191, 1.1.1.2, 1.1.1.21, 1.1.1.215, 1.1.1.263, 1.1.1.265, 1.1.1.283, 1.1.1.71, 1.1.1.72, 1.1.1.79, 1.1.1.91
   H(+) + NADPH + acetaldehyde ⇌ ethanol + NADP(+)  (intracellular)
   Genes: LMOSLCC2479_1697
   KEGG R00746

6. ethanol:NAD+ oxidoreductase (MNXR648_i), EC 1.1.1.1, 1.1.1.6, 1.1.1.71, 1.1.1.78
   H(+) + NADH(2-) + acetaldehyde ⇌ ethanol + NAD(+)  (intracellular)
   Genes: LMOSLCC2479_1697
   KEGG R00754

7. ethanol:cytochrome c oxidoreductase (MNXR59803_i), EC 1.1.2.8
   2 H(+) + 2 ferrocytochrome c + acetaldehyde ⇌ 2 ferricytochrome c + ethanol  (intracellular)
   Genes: LMOSLCC2479_1697
   KEGG R05198

8. ethanol:cytochrome c oxidoreductase (MNXR61040_i), EC 1.1.2.7
   2 H(+) + 2 a reduced cytochrome cL + acetaldehyde ⇌ ethanol + 2 Cytochrome cL  (intracellular)
   Genes: LMOSLCC2479_1697
   KEGG R09127

9. (S)-Lactate:NAD+ oxidoreductase (MNXR3215_i), EC 1.1.1.27
   H(+) + NADH(2-) + pyruvate ⇌ (S)-lactate + NAD(+)  (intracellular)
   Genes: LMOSLCC2479_0210 or LMOSLCC2479_1595 or LMOSLCC2479_1730
   KEGG R00703

10. enzyme N6-(dihydrolipoyl)lysine:NAD+ oxidoreductase (MNXR60456_i), EC 1.8.1.4
   H(+) + NADH(2-) + Enzyme N6-(lipoyl)lysine ⇌ dihydrolipoylprotein + NAD(+)  (intracellular)
   Genes: LMOSLCC2479_1068 or LMOSLCC2479_1431 or LMOSLCC2479_1432 or LMOSLCC2479_1433 or LMOSLCC2479_1434 or LMOSLCC2479_1065 or LMOSLCC2479_1066 or LMOSLCC2479_1067
   KEGG R07618

11. acetyl-CoA:enzyme N6-(dihydrolipoyl)lysine S-acetyltransferase (MNXR15075_i), EC 2.3.1.12
   dihydrolipoylprotein + acetyl-CoA(4-) ⇌ CoA + [Dihydrolipoyllysine-residue acetyltransferase] S-acetyldihydrolipoyllysine  (intracellular)
   Genes: LMOSLCC2479_1067 or LMOSLCC2479_1065 or LMOSLCC2479_1066 or LMOSLCC2479_1068 or LMOSLCC2479_1431
   KEGG R02569

12. R03270 (MNXR59470_i), EC 1.2.4.1
   H(+) + [Dihydrolipoyllysine-residue acetyltransferase] S-acetyldihydrolipoyllysine + Thiamine diphosphate ⇌ 2-Hydroxyethyl-ThPP + Enzyme N6-(lipoyl)lysine  (intracellular)
   Genes: LMOSLCC2479_1065 or LMOSLCC2479_1066 or LMOSLCC2479_1067 or LMOSLCC2479_1068 or LMOSLCC2479_1431
   KEGG R03270

13. pyruvate:thiamin diphosphate acetaldehydetransferase (decarboxylating) (MNXR59103_i), EC 1.2.4.1, 2.2.1.6, 4.1.1.1
   H(+) + H(+) + pyruvate + Thiamine diphosphate ⇌ CO(2) + 2-Hydroxyethyl-ThPP  (intracellular)
   Genes: LMOSLCC2479_1065 or LMOSLCC2479_1066 or LMOSLCC2479_2047 or LMOSLCC2479_2048 or LMOSLCC2479_2070 or LMOSLCC2479_1067 or LMOSLCC2479_1068 or LMOSLCC2479_1431
   KEGG R00014

14. pyruvate:ferredoxin 2-oxidoreductase (CoA-acetylating) (MNXR56605_i), EC 1.2.7.-, 1.2.7.1
   H(+) + CO(2) + reduced ferredoxin + acetyl-CoA(4-) ⇌ CoA + oxidized ferredoxin + pyruvate  (intracellular)
   Genes: LMOSLCC2479_1065 or LMOSLCC2479_1066 or LMOSLCC2479_1067 or LMOSLCC2479_1068 or LMOSLCC2479_1431 or LMOSLCC2479_1466 or LMOSLCC2479_1980 or LMOSLCC2479_0837
   KEGG R01196

15. ATP:pyruvate 2-O-phosphotransferase (MNXR4545_i), EC 2.7.1.40
   pyruvate + ATP ⇌ H(+) + ADP + phosphoenolpyruvate  (intracellular)
   Genes: LMOSLCC2479_1632 or LMOSLCC2479_1992 or LMOSLCC2479_0412
   KEGG R00200

16. 2-phospho-D-glycerate hydro-lyase (phosphoenolpyruvate-forming) (MNXR1898_i), EC 4.2.1.11
   H2O + phosphoenolpyruvate ⇌ 2-phospho-D-glycerate  (intracellular)
   Genes: LMOSLCC2479_2516
   KEGG R00658

17. 2-Phospho-D-glycerate 2,3-phosphomutase (MNXR4195_i), EC 5.4.2.1, 5.4.2.4
   3-phospho-D-glycerate ⇌ 2-phospho-D-glycerate  (intracellular)
   Genes: LMOSLCC2479_0268 or LMOSLCC2479_0524 or LMOSLCC2479_0563 or LMOSLCC2479_0564 or LMOSLCC2479_0919 or LMOSLCC2479_1301 or LMOSLCC2479_2270 or LMOSLCC2479_2517
   KEGG R01518

18. ATP:D-fructose-6-phosphate 1-phosphotransferase (MNXR39694_i), EC 2.7.1.11
   H(+) + D-fructofuranose 1,6-bisphosphate(4-) + ADP ⇌ ATP + beta-D-fructofuranose 6-phosphate(2-)  (intracellular)
   Genes: LMOSLCC2479_1633 or LMOSLCC2479_0838
   KEGG R00756, R04779

19. D-Fructose-1,6-bisphosphate 1-phosphohydrolase (MNXR39683_i), EC 3.1.3.11
   H2O + D-fructofuranose 1,6-bisphosphate(4-) ⇌ beta-D-fructofuranose 6-phosphate(2-) + phosphate  (intracellular)
   Genes: LMOSLCC2479_0838 or LMOSLCC2479_1633
   KEGG R00762, R04780

20. alpha-D-Glucose 6-phosphate ketol-isomerase (MNXR35757_i), EC 5.3.1.9
   beta-D-fructofuranose 6-phosphate(2-) ⇌ alpha-D-glucose 6-phosphate(2-)  (intracellular)
   Genes: LMOSLCC2479_2428
   KEGG R02740

21. Protein-N(pai)-phosphohistidine:sugar N(pai)-phosphotransferase (MNXR15133_i), EC 2.7.1.69
   2 H(+) + alpha-D-glucose 6-phosphate(2-) + Protein histidine ⇌ D-glucopyranose + Protein N(pi)-phospho-L-histidine  (intracellular)
   Genes: LMOSLCC2479_1030
   KEGG R02738

22. Protein-N(pai)-phosphohistidine:sugar N(pai)-phosphotransferase (MNXR15929_i), EC 2.7.1.69
   2 H(+) + arbutin 6-phosphate + Protein histidine ⇌ hydroquinone O-beta-D-glucopyranoside + Protein N(pi)-phospho-L-histidine  (intracellular)
   Genes: LMOSLCC2479_1030
   KEGG R05132

23. Protein-N(pai)-phosphohistidine:sugar N(pai)-phosphotransferase (MNXR59641_i), EC 2.7.1.69
   2 H(+) + salicin-6-phosphate + Protein histidine ⇌ salicin + Protein N(pi)-phospho-L-histidine  (intracellular)
   Genes: LMOSLCC2479_1030
   KEGG R04394

24. alpha-D-Glucose 1-phosphate 1,6-phosphomutase (MNXR34277_i), EC 5.4.2.10, 5.4.2.2, 5.4.2.5, 5.4.2.6, 5.4.2.8
   alpha-D-glucose 6-phosphate(2-) ⇌ alpha-D-glucose 1-phosphate(2-)  (intracellular)
   Genes: LMOSLCC2479_2536
   KEGG R00959

25. alpha-D-Glucose 6-phosphate ketol-isomerase (MNXR6501_i), EC 5.1.3.15, 5.3.1.9
   alpha-D-glucose 6-phosphate(2-) ⇌ beta-D-glucose 6-phosphate(2-)  (intracellular)
   Genes: LMOSLCC2479_2428
   KEGG R02739

26. D-glucose-6-phosphate aldose-ketose-isomerase (MNXR31472_i), EC 5.3.1.9
   beta-D-fructofuranose 6-phosphate(2-) ⇌ beta-D-glucose 6-phosphate(2-)  (intracellular)
   Genes: LMOSLCC2479_2428
   KEGG R00771, R03321

27. ATP:beta-D-glucose 6-phosphotransferase (MNXR5673_i), EC 2.7.1.1, 2.7.1.2
   H(+) + beta-D-glucose 6-phosphate(2-) + ADP ⇌ beta-D-glucose + ATP  (intracellular)
   Genes: LMOSLCC2479_1399
   KEGG R01600

28. D-glucose 1-epimerase (MNXR6549_i), EC 5.1.3.3
   beta-D-glucose ⇌ alpha-D-glucose  (intracellular)
   Genes: LMOSLCC2479_2537
   KEGG R01602

29. ATP:alpha-D-glucose 6-phosphotransferase (MNXR14890_i), EC 2.7.1.1, 2.7.1.2
   H(+) + alpha-D-glucose 6-phosphate(2-) + ADP ⇌ ATP + alpha-D-glucose  (intracellular)
   Genes: LMOSLCC2479_1399
   KEGG R01786

30. alpha-D-Glucose 6-phosphate phosphohydrolase (MNXR14892_i), EC 3.1.3.9
   H2O + alpha-D-glucose 6-phosphate(2-) ⇌ phosphate + alpha-D-glucose  (intracellular)
   Genes: LMOSLCC2479_1399
   KEGG R01788

31. Polyphosphate:D-glucose 6-phosphotransferase (MNXR14977_i), EC 2.7.1.63
   an oligophosphate + alpha-D-glucose ⇌ an oligophosphate + alpha-D-glucose 6-phosphate(2-)  (intracellular)
   Genes: LMOSLCC2479_1399
   KEGG R02189

32. Polyphosphate:D-glucose 6-phosphotransferase (MNXR14975_i), EC 2.7.1.63
   beta-D-glucose + an oligophosphate ⇌ an oligophosphate + beta-D-glucose 6-phosphate(2-)  (intracellular)
   Genes: LMOSLCC2479_1399
   KEGG R02187

33. Arbutin 6-phosphate glucohydrolase (MNXR15930_i), EC 3.2.1.86
   H2O + arbutin 6-phosphate ⇌ hydroquinone + beta-D-glucose 6-phosphate(2-)  (intracellular)
   Genes: LMOSLCC2479_0018 or LMOSLCC2479_0261 or LMOSLCC2479_0271 or LMOSLCC2479_0320 or LMOSLCC2479_0528 or LMOSLCC2479_0543 or LMOSLCC2479_0581 or LMOSLCC2479_0748 or LMOSLCC2479_0929 or LMOSLCC2479_2839 or LMOSLCC2479_2849
   KEGG R05133

34. Salicin 6-phosphate glucohydrolase (MNXR54928_i), EC 3.2.1.86
   H2O + salicin-6-phosphate ⇌ salicyl alcohol + beta-D-glucose 6-phosphate(2-)  (intracellular)
   Genes: LMOSLCC2479_0018 or LMOSLCC2479_0261 or LMOSLCC2479_0271 or LMOSLCC2479_0320 or LMOSLCC2479_0528 or LMOSLCC2479_0543 or LMOSLCC2479_0581 or LMOSLCC2479_0748 or LMOSLCC2479_0929 or LMOSLCC2479_2839 or LMOSLCC2479_2849
   KEGG R05134

35. ADP:D-glucose 6-phosphotransferase (MNXR18585_i), EC 2.7.1.147
   H(+) + AMP + beta-D-glucose 6-phosphate(2-) ⇌ beta-D-glucose + ADP  (intracellular)
   Genes: LMOSLCC2479_1399
   KEGG R09086

36. ADP:D-glucose 6-phosphotransferase (MNXR18584_i), EC 2.7.1.147
   H(+) + AMP + alpha-D-glucose 6-phosphate(2-) ⇌ ADP + alpha-D-glucose  (intracellular)
   Genes: LMOSLCC2479_1399
   KEGG R09085

37. ADP:D-fructose-6-phosphate 1-phosphotransferase (MNXR39702_i), EC 2.7.1.146
   H(+) + AMP + D-fructofuranose 1,6-bisphosphate(4-) ⇌ ADP + beta-D-fructofuranose 6-phosphate(2-)  (intracellular)
   Genes: LMOSLCC2479_0838 or LMOSLCC2479_1633
   KEGG R05805, R09084

38. ATP:3-phospho-D-glycerate 1-phosphotransferase (MNXR4189_i), EC 2.7.2.3
   3-phosphonato-D-glyceroyl phosphate(4-) + ADP ⇌ 3-phospho-D-glycerate + ATP  (intracellular)
   Genes: LMOSLCC2479_2519
   KEGG R01512

39. Acetate:CoA ligase (AMP-forming) (MNXR453_i), EC 6.2.1.1
   diphosphate(3-) + AMP + acetyl-CoA(4-) ⇌ CoA + acetate + ATP  (intracellular)
   Genes: LMOSLCC2479_2798
   KEGG R00235

40. Acetate:CoA ligase (ADP-forming) (MNXR9724_i), EC 6.2.1.13
   CoA + acetate + ATP ⇌ acetyl-CoA(4-) + ADP + phosphate  (intracellular)
   Genes: LMOSLCC2479_2798
   KEGG R00229

Genes: LMOSLCC2479_0359, LMOSLCC2479_2198, LMOSLCC2479_2199, LMOSLCC2479_2619, LMOSLCC2479_1697, LMOSLCC2479_1065, LMOSLCC2479_1066, LMOSLCC2479_2047, LMOSLCC2479_2048, LMOSLCC2479_2070, LMOSLCC2479_1067, LMOSLCC2479_1068, LMOSLCC2479_1431, LMOSLCC2479_0210, LMOSLCC2479_1595, LMOSLCC2479_1730, LMOSLCC2479_1632, LMOSLCC2479_1992, LMOSLCC2479_0412, LMOSLCC2479_2516, LMOSLCC2479_0268, LMOSLCC2479_0524, LMOSLCC2479_0563, LMOSLCC2479_0564, LMOSLCC2479_0919, LMOSLCC2479_1301, LMOSLCC2479_2270, LMOSLCC2479_2517, LMOSLCC2479_2520, LMOSLCC2479_0346, LMOSLCC2479_2518, LMOSLCC2479_1633, LMOSLCC2479_0838, LMOSLCC2479_1030, LMOSLCC2479_2428, LMOSLCC2479_2536, LMOSLCC2479_1399, LMOSLCC2479_2537, LMOSLCC2479_1432, LMOSLCC2479_1433, LMOSLCC2479_1434, LMOSLCC2479_2519, LMOSLCC2479_0018, LMOSLCC2479_0261, LMOSLCC2479_0271, LMOSLCC2479_0320, LMOSLCC2479_0528, LMOSLCC2479_0543, LMOSLCC2479_0581, LMOSLCC2479_0748, LMOSLCC2479_0929, LMOSLCC2479_2839, LMOSLCC2479_2849, LMOSLCC2479_2798, LMOSLCC2479_1466, LMOSLCC2479_1980, LMOSLCC2479_0837